Legionella pneumophila subsp. pneumophila str. Philadelphia 1 (ModelSEED/ProjectNotebooks): Exchange and demand reactions
Organism: Legionella pneumophila subsp. pneumophila str. Philadelphia 1
64 reactions.

Boundary reactions, extracellular space, both ways: Ala-Gln; Ni2+; L-methionine R-oxide; Sulfate; L-alanylglycine; CO2; Spermidine; Gly-Phe; Ala-Leu; gly-asn-L; gly-glu-L; Hg2+; L-Lysine; L-Isoleucine; K+; met-L-ala-L; Phosphate; O2; L-Methionine S-oxide; L-Methionine; Urea; L-Proline; Putrescine; Gly-Leu; Thiamin; Cl-; L-Glutamine; fe3; Cys-Gly; Succinate; H2O; gly-pro-L; Gly-Tyr; Zn2+; ala-L-glu-L; Cu2+; L-Valine; L-Glutamate; Mg; Co2+; Cd2+; Ala-His; Palmitate; chromate; Myristic acid; ala-L-Thr-L; ala-L-asp-L; Pb; Glycerol-3-phosphate; Gly-Gln; ocdca; Na+; Gly-Met; Ca2+; Fumarate; Fe2+; L-Malate; Gly-Cys; H+; gly-asp-L; Mn2+; D-Methionine; L-Serine.

Boundary reactions, cytosol, both ways: Biomass.